Fructose and mannose metabolism in Clostridioides difficile BI1
Subsystem of 699034.5 (emmamglass/PATHGENN), a genome-scale metabolic model of Clostridioides difficile BI1. It holds 19 reactions and 72 genes.
The model file names no subsystems; reactions are grouped by the subsystem or pathway that their identifiers have in BiGG, VMH, KEGG or MetaCyc, so a group may be only a fragment of its pathway.
The model names genes by KEGG entries, such as cdf:CD630_24140. These are probably homologs, not this organism's own genes.

reaction | equation | compartment | EC | gene rule | PMID
rxn06983_c: Protein-N(pai)-phosphohistidine:sugar N(pai)-phosphotransferase | Sorbitol + Protein N-pros-phosphohistidine <=> D-mannitol-1-phosphate + Protein histidine | cytosol | 2.7.1.69 | cdf:CD630_24140 or cdc:CD196_0714 or pdc:CDIF630_00883 or pdc:CDIF630_00884 or cdf:CD630_24180 or cdf:CD630_07640 or cdf:CD630_24170 | -
rxn15354_c: D-Mannitol-1-Phosphate:Nad+ 5-Oxidoreductase | NAD + D-mannitol-1-phosphate <=> NADH + H+ + 6-O-phosphonato-beta-D-fructofuranose | cytosol | 1.1.1.140 | cdc:CD196_2174 | -
rxn32658_c: ATP:D-fructose 6-phosphotransferase | ATP + D-Fructose <=> 6-O-phosphonato-beta-D-fructofuranose + ADP + H+ | cytosol | 2.7.1.1, 2.7.1.4 | cdc:CD196_1726 | -
rxn15298_c: Diphosphate:Beta-D-Fructose-6-Phosphate 1-Phosphotransferase | PPi + 6-O-phosphonato-beta-D-fructofuranose <=> Phosphate + H+ + 1,6-di-O-phosphonato-beta-D-fructofuranose | cytosol | 2.7.1.90 | cdf:CD630_31100 | -
rxn32684_c: D-mannose-6-phosphate aldose-ketose-isomerase | D-mannose-6-phosphate <=> 6-O-phosphonato-beta-D-fructofuranose | cytosol | 5.3.1.8 | cdf:CD630_24910 or pyn:PNA2_1456 | -
rxn15656_c: D-sorbitol-6-phosphate:NAD 2-oxidoreductase | NAD + D-mannitol-1-phosphate <=> NADH + H+ + D-fructose-6-phosphate | cytosol | 1.1.1.140 | cdc:CD196_0715 | -
rxn06348_c: Protein-N(pai)-phosphohistidine:sugar N(pai)-phosphotransferase | D-Fructose + Protein N-pros-phosphohistidine <=> D-fructose-1-phosphate + Protein histidine | cytosol | 2.7.1.69 | cdf:CD630_25670 or lae:LBAT_0788 or cdc:CD196_2124 or cdc:CD196_0220 or cdf:CD630_25680 or tep:TepRe1_2251 or cdc:CD196_2867 or cdc:CD196_2334 or cdf:CD630_30140 or roc:HF520_02025 or cdc:CD196_2405 or cbk:CLL_A2126 or cdc:CD196_2804 or cdc:CD196_2931 or cdc:CD196_2929 or puf:UFO1_3332 or hli:HLI_15845 or pdc:CDIF630_03298 or gwc:GWCH70_3394 | -
rxn30019_c: Fructose-1-Phosphate Kinase | ATP + D-fructose-1-phosphate <=> D-fructose-1,6-bisphosphate + ADP + H+ | cytosol | 2.7.1.56 | cdc:CD196_2125 | -
rxn38459_c: D-Fructose 1-phosphate D-glyceraldehyde-3-phosphate-lyase | D-fructose-1-phosphate <=> Glycerone-phosphate + D-Glyceraldehyde | cytosol | 4.1.2.13 | cdc:CD196_2932 or cdc:CD196_0388 | -
rxn31851_c: L-Fuculose-1-Phosphate Lactaldehyde-Lyase | L-Fuculose1-phosphate <=> L-Lactaldehyde + Glycerone-phosphate | cytosol | 4.1.2.17 | cdc:CD196_2132 | -
rxn15351_c: Protein-N(pai)-phosphohistidine:sugar N(pai)-phosphotransferase | beta-D-Mannose + Protein N-pros-phosphohistidine <=> D-mannose-6-phosphate + Protein histidine | cytosol | 2.7.1.69 | lcs:LCBD_0389 or bcl:ABC4073 or bcoa:BF29_3047 or cdf:CD630_30670 or lca:LSEI_2776 or cdc:CD196_0451 or cdc:CD196_3092 or cdc:CD196_0448 or tto:Thethe_01739 or cdf:CD630_30690 or cdf:CD630_02840 or lzh:D1B17_12095 or cdc:CD196_0955 or abae:CL176_08740 or pdc:CDIF630_03351 or tep:TepRe1_1697 or cdf:CD630_30700 or cdf:CD630_32780 or cdf:CD630_04930 | -
rxn32754_c: D-Mannose 6-phosphate 1,6-phosphomutase | D-Mannose1-phosphate <=> D-mannose-6-phosphate | cytosol | 5.4.2.8 | lmf:LMOf2365_1901 | -
rxn06224_c: Protein-N(pai)-phosphohistidine:sugar N(pai)-phosphotransferase | D-Mannitol + Protein N-pros-phosphohistidine <=> 1-O-phosphonato-D-mannitol + Protein histidine | cytosol | 2.7.1.69 | cdf:CD630_23320 or esx:ESOMN_v1c03080 or cdc:CD196_2177 or dat:HRM2_08670 | -
rxn06578_c: Protein-N(pai)-phosphohistidine:sugar N(pai)-phosphotransferase | L-Sorbose + Protein N-pros-phosphohistidine <=> L-Sorbose 1P + Protein histidine | cytosol | 2.7.1.69 | cdy:F3K33_23370 | -
rxn14044_c: L-fucose:NAD+ 1-oxidoreductase | L-Fucose + NAD <=> L-Fucono-1,5-lactone + NADH + H+ | cytosol | 1.1.1.122 | rxy:Rxyl_3006 | -
rxn08113_c: D-Allose-6-Phosphate Aldose-Ketose-Isomerase | D-Allose 6-phosphate <=> Allulose 6-phosphate | cytosol | 5.3.1.- | cdf:CD630_34800 or hor:Hore_17930 or cdf:CD630_23200 | -
rxn32387_c: alpha-D-Glucose aldose-ketose-isomerase | ALPHA-D-GLUCOSE <=> D-Fructose | cytosol | 5.3.1.5 | cdc:CD196_2851 | -
rxn00634_c: D-Glucitol:NAD+ 2-oxidoreductase | NAD + Sorbitol <=> NADH + H+ + D-Fructose | cytosol | 1.1.1.124, 1.1.1.138, 1.1.1.14 | cdc:CD196_2166 or cdc:CD196_2167 or cdc:CD196_0447 or cdc:CD196_2134 | -
rxn33633_c: Mannose-1-Phosphate Guanylyltransferase | D-Mannose1-phosphate + GTP => PPi + GDP-mannose | cytosol | 2.7.7.13 | ful:C4N20_04100 or cdc:CD196_2620 or pyn:PNA2_1456 | -

Genes: cdf:CD630_25670, lae:LBAT_0788, cdc:CD196_2124, cdc:CD196_0220, cdf:CD630_25680, tep:TepRe1_2251, cdc:CD196_2867, cdc:CD196_2334, cdf:CD630_30140, roc:HF520_02025, cdc:CD196_2405, cbk:CLL_A2126, cdc:CD196_2804, cdc:CD196_2931, cdc:CD196_2929, puf:UFO1_3332, hli:HLI_15845, pdc:CDIF630_03298, gwc:GWCH70_3394, cdf:CD630_24140, cdc:CD196_0714, pdc:CDIF630_00883, pdc:CDIF630_00884, cdf:CD630_24180, cdf:CD630_07640, cdf:CD630_24170, rxy:Rxyl_3006, cdc:CD196_1726, cdf:CD630_34800, hor:Hore_17930, cdf:CD630_23200, cdc:CD196_2851, cdc:CD196_2125, lcs:LCBD_0389, bcl:ABC4073, bcoa:BF29_3047, cdf:CD630_30670, lca:LSEI_2776, cdc:CD196_0451, cdc:CD196_3092, cdc:CD196_0448, tto:Thethe_01739, cdf:CD630_30690, cdf:CD630_02840, lzh:D1B17_12095, cdc:CD196_0955, abae:CL176_08740, pdc:CDIF630_03351, tep:TepRe1_1697, cdf:CD630_30700, cdf:CD630_32780, cdf:CD630_04930, cdc:CD196_2932, cdc:CD196_0388, cdf:CD630_31100, ful:C4N20_04100, cdc:CD196_2620, pyn:PNA2_1456, cdc:CD196_2174, cdf:CD630_23320, esx:ESOMN_v1c03080, cdc:CD196_2177, dat:HRM2_08670, cdc:CD196_2166, cdc:CD196_2167, cdc:CD196_0447, cdc:CD196_2134, lmf:LMOf2365_1901, cdc:CD196_2132, cdy:F3K33_23370, cdf:CD630_24910, cdc:CD196_0715